Beta-Alanine metabolism in Homo sapiens
Subsystem of modelDecompSCT_new2 (opencobra/COBRA.papers), a genome-scale metabolic model of Homo sapiens. It holds 12 reactions and 21 genes.

- H2O + Acryloyl Coenzyme A -> 3-Hydroxypropanoyl Coenzyme A. Propenoyl Coenzyme A Hydrolase, Mitochondrial (EC 4.2.1.116, 4.2.1.17), encoded by (ECHS1) or (HADHA and HADHB) or (AUH) or (EHHADH).
- H2O + 3-Hydroxypropanoyl Coenzyme A -> H+ + CoA + 3-Hydroxypropionate. 3-Hydroxyisobutyryl-Coenzyme A Hydrolase (EC 3.1.2.4), encoded by HIBCH or HIBCH.
- H+ + L-Aspartate -> CO2 + Beta-Alanine. Aspartate 1-Decarboxylase (EC 4.1.1.11, 4.1.1.15), encoded by GAD1 or GAD1.
- 2-Oxoglutarate + Beta-Alanine <-> L-Glutamate + 3-Oxopropanoate. 3-Aminopropanoate:2-Oxoglutarate Aminotransferase, Mitochondrial (EC 2.6.1.19, 2.6.1.55), encoded by ABAT or ABAT.
- ATP + Beta-Alanine + L-Histidine -> H+ + AMP + Diphosphate + Carnosine. L-Histidine:Beta-Alanine Ligase (AMP-Forming), encoded by CARNS1.
- H2O + Carnosine -> Beta-Alanine + L-Histidine. Nalpha- (Beta-Alanyl)-L-Histidine Hydrolase Ir, encoded by CNDP1 or CNDP2.
- H2O + Oxygen + Spermine -> Beta-Aminopropion Aldehyde + Hydrogen Peroxide + Spermidine. Non-Specific Polyamine Oxidase, no gene assigned.
- H2O + Beta-Aminopropion Aldehyde + NAD+ -> 2 H+ + NADH + Beta-Alanine. Beta-Aminopropion Aldehyde:NAD+ Oxidoreductase, encoded by ALDH1A2 or ALDH7A1 or ALDH1A1 or ALDH3A2 or ALDH1A2 or ALDH9A1 or ALDH1A2.
- H2O + Beta-Aminopropion Aldehyde + NADP+ -> 2 H+ + NADPH + Beta-Alanine. Aldehyde Dehydrogenase (NAD+), encoded by ALDH3A2 or ALDH2 or ALDH1B1 or ALDH9A1 or ALDH7A1.
- H2O + Oxygen + Spermidine -> Trimethylenediaminium + Hydrogen Peroxide + 4-Aminobutanal. Spermidine: (Acceptor) Oxidoreductase, no gene assigned.
- Trimethylenediaminium + H2O + Oxygen -> Beta-Aminopropion Aldehyde + Hydrogen Peroxide + Ammonium. 1, 3-Diaminopropane:Oxygen Oxidoreductase (Deaminating), encoded by AOC3 or AOC1 or AOC2 or AOC2.
- H2O + NAD+ + 4-Aminobutanal -> 2 H+ + NADH + 4-Aminobutanoate. Aminobutyraldehyde Dehydrogenase (EC 1.2.1.-, 1.2.1.19, 1.2.1.3), encoded by ALDH9A1.